Phosphatidylcholine Biosynthesis PC(22:5(4Z,7Z,10Z,13Z,16Z)/20:4(8Z,11Z,14Z,17Z)) (PW168384)

Organism: Rattus norvegicus
Category: Metabolic
Propagated by homology from PW015800

Description
Phosphatidylcholines (PC) are a class of phospholipids that incorporate a phosphocholine headgroup into a diacylglycerol backbone. They are the most abundant phospholipid in eukaryotic cell membranes and has both structural and signalling roles. In eukaryotes, there exist two phosphatidylcholine biosynthesis pathways: the Kennedy pathway and the methylation pathway. The Kennedy pathway begins with the direct phosphorylation of free choline into phosphocholine followed by conversion into CDP-choline and subsequently phosphatidylcholine. It is the major synthesis route in animals. The methylation pathway involves the 3 successive methylations of phosphatidylethanolamine to form phosphatidylcholine. The first reaction of the Kennedy pathway involves the cytosol-localized enzyme choline/ethanolamine kinase catalyzing the conversion of choline into phosphocholine. Second, choline-phosphate cytidylyltransferase, localized to the endoplasmic reticulum membrane, catalyzes the conversion of phosphocholine to CDP-choline. Last, choline/ethanolaminephosphotransferase catalyzes phosphatidylcholine biosynthesis from CDP-choline. It requires either magnesium or manganese ions as cofactors. A parallel Kennedy pathway forms phosphatidylethanolamine from ethanolamine - the only difference being a different enzyme, ethanolamine-phosphate cytidylyltransferase, catalyzing the second step. Phosphatidylethanolamine is also synthesized from phosphatidylserine in the mitochondrial membrane by phosphatidylserine decarboxylase. Phosphatidylethanolamine funnels into the methylation pathway in which phosphatidylethanolamine N-methyltransferase (PEMT) then catalyzes three sequential N-methylation steps to convert phosphatidylethanolamine to phosphatidylcholine. PEMT uses S-adenosyl-L-methionine as a methyl donor.

Reactions among these elements
1. Ethanolamine + Adenosine triphosphate => O-Phosphoethanolamine + Adenosine diphosphate + Hydrogen Ion; enzyme: Choline/ethanolamine kinase (Chka)
2. Cytidine triphosphate + O-Phosphoethanolamine => Pyrophosphate + CDP-ethanolamine; enzyme: Ethanolamine-phosphate cytidylyltransferase (Pcyt2)
3. CDP-ethanolamine + DG(22:5(4Z,7Z,10Z,13Z,16Z)/20:4(8Z,11Z,14Z,17Z)/0:0) => Cytidine monophosphate + PE(22:5(4Z,7Z,10Z,13Z,16Z)/20:4(8Z,11Z,14Z,17Z)); enzyme: Choline/ethanolaminephosphotransferase
4. S-Adenosylmethionine + PE(22:5(4Z,7Z,10Z,13Z,16Z)/20:4(8Z,11Z,14Z,17Z)) => S-Adenosylhomocysteine + PE-NMe(22:5(4Z,7Z,10Z,13Z,16Z)/20:4(8Z,11Z,14Z,17Z)); enzyme: Phosphatidylethanolamine N-methyltransferase
5. PE-NMe(22:5(4Z,7Z,10Z,13Z,16Z)/20:4(8Z,11Z,14Z,17Z)) + S-Adenosylmethionine => PE-NMe2(22:5(4Z,7Z,10Z,13Z,16Z)/20:4(8Z,11Z,14Z,17Z)) + S-Adenosylhomocysteine; enzyme: Phosphatidylethanolamine N-methyltransferase
6. S-Adenosylmethionine + PE-NMe2(22:5(4Z,7Z,10Z,13Z,16Z)/20:4(8Z,11Z,14Z,17Z)) => S-Adenosylhomocysteine + PC(22:5(4Z,7Z,10Z,13Z,16Z)/20:4(8Z,11Z,14Z,17Z)); enzyme: Phosphatidylethanolamine N-methyltransferase
7. Choline + Adenosine triphosphate => Phosphorylcholine + Adenosine diphosphate; enzyme: Choline/ethanolamine kinase (Chka)
8. Phosphorylcholine + Cytidine triphosphate + Hydrogen Ion => CDP-Choline + Pyrophosphate; enzyme: Choline-phosphate cytidylyltransferase (Pcyt1a)
9. CDP-Choline + DG(22:5(4Z,7Z,10Z,13Z,16Z)/20:4(8Z,11Z,14Z,17Z)/0:0) => Cytidine monophosphate + Hydrogen Ion + PC(22:5(4Z,7Z,10Z,13Z,16Z)/20:4(8Z,11Z,14Z,17Z)); enzyme: Choline/ethanolaminephosphotransferase
10. Phosphorylcholine => CDP-Choline; enzyme: Choline-phosphate cytidylyltransferase A (Pcyt2)
11. PS(22:5(4Z,7Z,10Z,13Z,16Z)/20:4(8Z,11Z,14Z,17Z)) => PE(22:5(4Z,7Z,10Z,13Z,16Z)/20:4(8Z,11Z,14Z,17Z)) + Carbon dioxide; enzyme: Phosphatidylserine decarboxylase

Proteins
Ethanolamine-phosphate cytidylyltransferase (Pcyt2, Q6AZ30); Ethanolamine-phosphate cytidylyltransferase (Pcyt2, O88637); Phosphatidylethanolamine N-methyltransferase (Pemt, Q08388); Phosphatidylethanolamine N-methyltransferase (Pemt, Q5BK89); Choline-phosphate cytidylyltransferase; Choline/ethanolamine kinase; Choline/EthanolaminePhosphoTransferase

Genes in the diagram
Pcyt1b, Etnk2, Selenoi, Pisd

Metabolites
Adenosine diphosphate; Adenosine triphosphate; Carbon dioxide; CDP-Choline; CDP-ethanolamine; Choline; Cytidine monophosphate; Cytidine triphosphate; DG(22:5(4Z,7Z,10Z,13Z,16Z)/20:4(8Z,11Z,14Z,17Z)/0:0); Ethanolamine; Hydrogen Ion; O-Phosphoethanolamine; PC(22:5(4Z,7Z,10Z,13Z,16Z)/20:4(8Z,11Z,14Z,17Z)); PE(22:5(4Z,7Z,10Z,13Z,16Z)/20:4(8Z,11Z,14Z,17Z)); PE-NMe(22:5(4Z,7Z,10Z,13Z,16Z)/20:4(8Z,11Z,14Z,17Z)); PE-NMe2(22:5(4Z,7Z,10Z,13Z,16Z)/20:4(8Z,11Z,14Z,17Z)); Phosphorylcholine; PS(22:5(4Z,7Z,10Z,13Z,16Z)/20:4(8Z,11Z,14Z,17Z)); Pyrophosphate; S-Adenosylhomocysteine; S-Adenosylmethionine